# Cardiolipin Biosynthesis CL(14:0/15:1(9Z)/16:1(9Z)/27:1(9Z)) (PW008933)

Organism: Saccharomyces cerevisiae S288C
Source: YMDB

## Reactions of these enzymes among the pathway's metabolites
1. PA(14:0/15:1(9Z)) + Hydrogen Ion + Cytidine triphosphate => Pyrophosphate + CDP-DG(14:0/15:1(9Z)); enzyme: Phosphatidate cytidylyltransferase (CDS1), Phosphatidate cytidylyltransferase, mitochondrial (TAM41)
2. CDP-DG(14:0/15:1(9Z)) + Glycerol 3-phosphate => PGP(16:0/16:0) + Hydrogen Ion + Cytidine monophosphate; enzyme: CDP-diacylglycerol--glycerol-3-phosphate 3-phosphatidyltransferase (PGS1)
3. PGP(16:0/16:0) + water => phosphate + PG(16:0/16:0); enzyme: Phosphatidylglycerophosphatase GEP4, mitochondrial (GEP4)
4. PG(16:0/16:0) + CDP-DG(16:1(9Z)/27:1(9Z)) => Cytidine monophosphate + Hydrogen Ion + CL(14:0/15:1(9Z)/16:1(9Z)/27:1(9Z)); enzyme: Cardiolipin synthase (CRD1)
5. CL(14:0/15:1(9Z)/16:1(9Z)/27:1(9Z)) => 1-MLCL(0:0/14:0/15:1(9Z)/16:1(9Z)); enzyme: Cld1p (N1P9W4)
6. 2-MLCL(14:0/15:1(9Z)/16:1(9Z)/0:0) => CL(14:0/15:1(9Z)/16:1(9Z)/27:1(9Z)); enzyme: Taz1p (N1NWI7)

## Proteins
Probable 1-acyl-sn-glycerol-3-phosphate acyltransferase (SLC1, YDL052C, P33333); Glycerol-3-phosphate O-acyltransferase 1 (GPT1, YBL011W, P32784); Glycerol-3-phosphate O-acyltransferase 2 (GPT2, YKR067W, P36148); Lysophospholipid acyltransferase (ALE1, YOR175C, Q08548); CDP-diacylglycerol--glycerol-3-phosphate 3-phosphatidyltransferase (PGS1, YCL004W, P25578); Phosphatidate cytidylyltransferase (CDS1, YBR029C, P38221); Cardiolipin synthase (CRD1, YDL142C, Q07560); Lipase 5 (TGL5, YOR081C, Q12043); Lipase 4 (TGL4, YKR089C, P36165); Phosphatidylglycerophosphatase GEP4, mitochondrial (GEP4, YHR100C, P38812); Taz1p (N1NWI7); Cld1p (N1P9W4); Mitochondrial distribution and morphology protein 35 (MDM35, YKL053C-A, O60200); Mitochondrial distribution and morphology protein 10 (MDM10, YAL010C, P18409); Maintenance of mitochondrial morphology protein 1 (MMM1, YLL006W, P41800); Mitochondrial distribution and morphology protein 34 (MDM34, YGL219C, P53083); Phosphatidate cytidylyltransferase, mitochondrial (TAM41, YGR046W, P53230); Protein UPS1, mitochondrial (UPS1, YLR193C, Q05776); Lysophosphatidic acid:oleoyl-CoA acyltransferase 1 (LOA1, YPR139C, Q06508); Mitochondrial distribution and morphology protein 12 (MDM12, YOL009C, Q92328)

## Metabolites
Coenzyme A; Glycerol 3-phosphate; Pyrophosphate; LPA(16:0/0:0); Cytidine triphosphate; Palmityl-CoA; Dihydroxyacetone phosphate; Cytidine monophosphate; NADPH; NADP; hexadec-2-enoyl-CoA; palmitoyl-CoA; hydron; water; phosphate; PA(16:0/16:1(9Z)); CL(14:0/15:1(9Z)/16:1(9Z)/27:1(9Z)); 1-MLCL(0:0/14:0/15:1(9Z)/16:1(9Z)); 2-MLCL(14:0/15:1(9Z)/16:1(9Z)/0:0); CDP-DG(14:0/15:1(9Z)); CDP-DG(16:1(9Z)/27:1(9Z)); PA(14:0/15:1(9Z)); PGP(16:0/16:0); PG(16:0/16:0); Glycerone phosphate